One subsystem of Gut microbiome atlas model msp_0646, a genome-scale metabolic model of [Bacteroides] sp. 43 108 (metagenomic species pangenome msp_0646): 4 reactions.
The model file names no subsystems; reactions are grouped by the subsystem or pathway that their identifiers have in BiGG, VMH, KEGG or MetaCyc, so a group may be only a fragment of its pathway.

1. Taurocholate amidohydrolase, EC 3.5.1.24
   H2O + Taurocholate <=> Taurine + Cholate  (cytosol)

2. chenodeoxycholoyltaurine amidohydrolase, EC 3.5.1.24, 3.5.1.74
   H2O + Taurochenodeoxycholate <=> Taurine + Chenodiol  (cytosol)

3. Glycochenodeoxycholate amidohydrolase, EC 3.5.1.24
   H2O + Glycochenodeoxycholate <=> Glycine + Chenodiol  (cytosol)

4. Glycocholate amidohydrolase, EC 3.5.1.24
   H2O + Glycocholate <=> Glycine + Cholate  (cytosol)

Subsystem: Primary bile acid biosynthesis